# Valine, leucine and isoleucine biosynthesis - Chlorobium phaeobacteroides DSM 266
KEGG pathway cph00290
Organism: Chlorobium phaeobacteroides DSM 266 (Prokaryotes > Bacteria > Chlorobiota > Chlorobium)
Genes are placed on KEGG's reference pathway by orthology. The organism may not use every step.
Class: Metabolism > Amino acid metabolism

Valine/isoleucine biosynthesis, pyruvate => valine / 2-oxobutanoate => isoleucine (module M00019, complete in this genome):
Step 1: Pyruvate => (S)-2-Acetolactate. (S)-2-Acetolactate + CO2 <=> 2 Pyruvate (R00226, EC 2.2.1.6). Catalysed by acetolactate synthase I/II/III large subunit: Cpha266_0853; acetolactate synthase I/III small subunit: Cpha266_0852.
Step 2: (S)-2-Acetolactate <=> 3-Hydroxy-3-methyl-2-oxobutanoic acid (R05071, EC 1.1.1.86). Catalysed by ketol-acid reductoisomerase: Cpha266_0851.
Step 3: 3-Hydroxy-3-methyl-2-oxobutanoic acid <=> (R)-2,3-Dihydroxy-3-methylbutanoate. (R)-2,3-Dihydroxy-3-methylbutanoate + NADP+ <=> 3-Hydroxy-3-methyl-2-oxobutanoic acid + NADPH + H+ (R04440, EC 1.1.1.86). Catalysed by ketol-acid reductoisomerase: Cpha266_0851.
Alternative to steps 2-3: (S)-2-Acetolactate => (R)-2,3-Dihydroxy-3-methylbutanoate. (R)-2,3-Dihydroxy-3-methylbutanoate + NADP+ <=> (S)-2-Acetolactate + NADPH + H+ (R04439, EC 1.1.1.86). Catalysed by ketol-acid reductoisomerase: Cpha266_0851.
Step 4: (R)-2,3-Dihydroxy-3-methylbutanoate => 3-Methyl-2-oxobutanoic acid. (R)-2,3-Dihydroxy-3-methylbutanoate <=> 3-Methyl-2-oxobutanoic acid + H2O (R04441, EC 4.2.1.9). Catalysed by dihydroxy-acid dehydratase: Cpha266_0854.
Step 5: 3-Methyl-2-oxobutanoic acid => L-Valine. L-Valine + 2-Oxoglutarate <=> 3-Methyl-2-oxobutanoic acid + L-Glutamate (R01214, EC 2.6.1.42). Catalysed by branched-chain amino acid aminotransferase: Cpha266_0588.
Step 6: New starting compound: 2-Oxobutanoate => (S)-2-Aceto-2-hydroxybutanoate. Pyruvate + 2-Oxobutanoate <=> (S)-2-Aceto-2-hydroxybutanoate + CO2 (R08648, EC 2.2.1.6). Catalysed by acetolactate synthase I/II/III large subunit: Cpha266_0853; acetolactate synthase I/III small subunit: Cpha266_0852.
Step 7: (S)-2-Aceto-2-hydroxybutanoate <=> (R)-3-Hydroxy-3-methyl-2-oxopentanoate (R05069, EC 1.1.1.86). Catalysed by ketol-acid reductoisomerase: Cpha266_0851.
Step 8: (R)-3-Hydroxy-3-methyl-2-oxopentanoate <=> (R)-2,3-Dihydroxy-3-methylpentanoate. (R)-2,3-Dihydroxy-3-methylpentanoate + NADP+ <=> (R)-3-Hydroxy-3-methyl-2-oxopentanoate + NADPH + H+ (R05068, EC 1.1.1.86). Catalysed by ketol-acid reductoisomerase: Cpha266_0851.
Step 9: (R)-2,3-Dihydroxy-3-methylpentanoate => (S)-3-Methyl-2-oxopentanoic acid. (R)-2,3-Dihydroxy-3-methylpentanoate <=> (S)-3-Methyl-2-oxopentanoic acid + H2O (R05070, EC 4.2.1.9). Catalysed by dihydroxy-acid dehydratase: Cpha266_0854.
Step 10: (S)-3-Methyl-2-oxopentanoic acid => L-Isoleucine. L-Isoleucine + 2-Oxoglutarate <=> (S)-3-Methyl-2-oxopentanoic acid + L-Glutamate (R02199, EC 2.6.1.42). Catalysed by branched-chain amino acid aminotransferase: Cpha266_0588.

Leucine biosynthesis, 2-oxoisovalerate => 2-oxoisocaproate (module M00432, complete in this genome):
Step 1: 3-Methyl-2-oxobutanoic acid + Acetyl-CoA => alpha-Isopropylmalate. alpha-Isopropylmalate + CoA <=> Acetyl-CoA + 3-Methyl-2-oxobutanoic acid + H2O (R01213, EC 2.3.3.13). Catalysed by 2-isopropylmalate synthase: Cpha266_0846, Cpha266_0849, Cpha266_2478.
Step 2: alpha-Isopropylmalate <=> (2R,3S)-3-Isopropylmalate. alpha-Isopropylmalate <=> 2-Isopropylmaleate + H2O (R03968, EC 4.2.1.33). Catalysed by 3-isopropylmalate/(R)-2-methylmalate dehydratase large subunit: Cpha266_0848; 3-isopropylmalate/(R)-2-methylmalate dehydratase small subunit: Cpha266_0847. Then: (2R,3S)-3-Isopropylmalate <=> 2-Isopropylmaleate + H2O (R04001, EC 4.2.1.33). Catalysed by 3-isopropylmalate/(R)-2-methylmalate dehydratase large subunit: Cpha266_0848; 3-isopropylmalate/(R)-2-methylmalate dehydratase small subunit: Cpha266_0847.
Step 3: (2R,3S)-3-Isopropylmalate => 4-Methyl-2-oxopentanoate. (2R,3S)-3-Isopropylmalate + NAD+ <=> (2S)-2-Isopropyl-3-oxosuccinate + NADH + H+ (R04426, EC 1.1.1.85). Catalysed by 3-isopropylmalate dehydrogenase: Cpha266_0850. Then: 4-Methyl-2-oxopentanoate + CO2 <=> (2S)-2-Isopropyl-3-oxosuccinate (R01652). Non-enzymatic.

Isoleucine biosynthesis, pyruvate => 2-oxobutanoate (module M00535, partly present):
Step 1: Pyruvate => (R)-2-Methylmalate. Reaction R07399. No gene is listed for this step.
Step 2: (R)-2-Methylmalate => 2-Methylmaleate. (R)-2-Methylmalate <=> 2-Methylmaleate + H2O (R03896, EC 4.2.1.35). Catalysed by 3-isopropylmalate/(R)-2-methylmalate dehydratase large subunit: Cpha266_0848; 3-isopropylmalate/(R)-2-methylmalate dehydratase small subunit: Cpha266_0847.
Step 3: 2-Methylmaleate => D-erythro-3-Methylmalate. 2-Methylmaleate + H2O <=> D-erythro-3-Methylmalate (R03898, EC 4.2.1.35). Catalysed by 3-isopropylmalate/(R)-2-methylmalate dehydratase large subunit: Cpha266_0848; 3-isopropylmalate/(R)-2-methylmalate dehydratase small subunit: Cpha266_0847.
Step 4: D-erythro-3-Methylmalate => 2-Oxobutanoate. 2-Oxobutanoate + CO2 + NADH + H+ <=> D-erythro-3-Methylmalate + NAD+ (R00994, EC 1.1.1.85). Catalysed by 3-isopropylmalate dehydrogenase: Cpha266_0850.

Further reactions:
L-Leucine <=> 4-Methyl-2-oxopentanoate. L-Leucine + 2-Oxoglutarate <=> 4-Methyl-2-oxopentanoate + L-Glutamate (R01090, EC 2.6.1.42). Catalysed by branched-chain amino acid aminotransferase: Cpha266_0588.

Modules complete in this genome:
Valine/isoleucine biosynthesis, pyruvate => valine / 2-oxobutanoate => isoleucine (M00019)
Leucine biosynthesis, 2-oxoisovalerate => 2-oxoisocaproate (M00432)
